Phosphatidylcholine Biosynthesis PC(22:6(4Z,7Z,10Z,13Z,16Z,19Z)/15:0) (SMP0131285, PW132953)

Organism: Mus musculus
Category: Metabolite Pathway / Metabolic
Propagated by homology from PW015842

Description:
Phosphatidylcholines (PC) are a class of phospholipids that incorporate a phosphocholine headgroup into a diacylglycerol backbone. They are the most abundant phospholipid in eukaryotic cell membranes and has both structural and signalling roles. In eukaryotes, there exist two phosphatidylcholine biosynthesis pathways: the Kennedy pathway and the methylation pathway. The Kennedy pathway begins with the direct phosphorylation of free choline into phosphocholine followed by conversion into CDP-choline and subsequently phosphatidylcholine. It is the major synthesis route in animals. The methylation pathway involves the 3 successive methylations of phosphatidylethanolamine to form phosphatidylcholine. The first reaction of the Kennedy pathway involves the cytosol-localized enzyme choline/ethanolamine kinase catalyzing the conversion of choline into phosphocholine. Second, choline-phosphate cytidylyltransferase, localized to the endoplasmic reticulum membrane, catalyzes the conversion of phosphocholine to CDP-choline. Last, choline/ethanolaminephosphotransferase catalyzes phosphatidylcholine biosynthesis from CDP-choline. It requires either magnesium or manganese ions as cofactors. A parallel Kennedy pathway forms phosphatidylethanolamine from ethanolamine - the only difference being a different enzyme, ethanolamine-phosphate cytidylyltransferase, catalyzing the second step. Phosphatidylethanolamine is also synthesized from phosphatidylserine in the mitochondrial membrane by phosphatidylserine decarboxylase. Phosphatidylethanolamine funnels into the methylation pathway in which phosphatidylethanolamine N-methyltransferase (PEMT) then catalyzes three sequential N-methylation steps to convert phosphatidylethanolamine to phosphatidylcholine. PEMT uses S-adenosyl-L-methionine as a methyl donor.

Reactions among these elements:
1. Ethanolamine + Adenosine triphosphate => O-Phosphoethanolamine + Adenosine diphosphate + Hydrogen Ion; catalysed by Choline/ethanolamine kinase (Chka)
2. Cytidine triphosphate + O-Phosphoethanolamine => Pyrophosphate + CDP-ethanolamine; catalysed by Ethanolamine-phosphate cytidylyltransferase (Pcyt2)
3. CDP-ethanolamine + DG(22:6(4Z,7Z,10Z,13Z,16Z,19Z)/15:0/0:0) => Cytidine monophosphate + PE(22:6(4Z,7Z,10Z,13Z,16Z,19Z)/15:0); catalysed by Choline/ethanolaminephosphotransferase
4. S-Adenosylmethionine + PE(22:6(4Z,7Z,10Z,13Z,16Z,19Z)/15:0) => S-Adenosylhomocysteine + PE-NMe(22:6(4Z,7Z,10Z,13Z,16Z,19Z)/15:0); catalysed by Phosphatidylethanolamine N-methyltransferase
5. PE-NMe(22:6(4Z,7Z,10Z,13Z,16Z,19Z)/15:0) + S-Adenosylmethionine => PE-NMe2(22:6(4Z,7Z,10Z,13Z,16Z,19Z)/15:0) + S-Adenosylhomocysteine; catalysed by Phosphatidylethanolamine N-methyltransferase
6. S-Adenosylmethionine + PE-NMe2(22:6(4Z,7Z,10Z,13Z,16Z,19Z)/15:0) => S-Adenosylhomocysteine + PC(22:6(4Z,7Z,10Z,13Z,16Z,19Z)/15:0); catalysed by Phosphatidylethanolamine N-methyltransferase
7. Choline + Adenosine triphosphate => Phosphorylcholine + Adenosine diphosphate; catalysed by Choline/ethanolamine kinase (Chka)
8. Phosphorylcholine + Cytidine triphosphate + Hydrogen Ion => CDP-Choline + Pyrophosphate; catalysed by Choline-phosphate cytidylyltransferase (Pcyt1a)
9. CDP-Choline + DG(22:6(4Z,7Z,10Z,13Z,16Z,19Z)/15:0/0:0) => Cytidine monophosphate + Hydrogen Ion + PC(22:6(4Z,7Z,10Z,13Z,16Z,19Z)/15:0); catalysed by Choline/ethanolaminephosphotransferase
10. PS(22:6(4Z,7Z,10Z,13Z,16Z,19Z)/15:0) => PE(22:6(4Z,7Z,10Z,13Z,16Z,19Z)/15:0) + Carbon dioxide; catalysed by Phosphatidylserine decarboxylase

Proteins:
Ethanolamine-phosphate cytidylyltransferase (Pcyt2, Q922E4); Phosphatidylethanolamine N-methyltransferase (Pemt, Q61907); Phosphatidylethanolamine N-methyltransferase (Pemt, Q8R0I1); Choline-phosphate cytidylyltransferase; Choline/ethanolamine kinase; Choline/EthanolaminePhosphoTransferase

Genes in the diagram:
Chka, Cept1

Metabolites:
Adenosine diphosphate; Adenosine triphosphate; Carbon dioxide; CDP-Choline; CDP-ethanolamine; Choline; Cytidine monophosphate; Cytidine triphosphate; DG(22:6(4Z,7Z,10Z,13Z,16Z,19Z)/15:0/0:0); Ethanolamine; Hydrogen Ion; O-Phosphoethanolamine; PC(22:6(4Z,7Z,10Z,13Z,16Z,19Z)/15:0); PE(22:6(4Z,7Z,10Z,13Z,16Z,19Z)/15:0); PE-NMe(22:6(4Z,7Z,10Z,13Z,16Z,19Z)/15:0); PE-NMe2(22:6(4Z,7Z,10Z,13Z,16Z,19Z)/15:0); Phosphorylcholine; PS(22:6(4Z,7Z,10Z,13Z,16Z,19Z)/15:0); Pyrophosphate; S-Adenosylhomocysteine; S-Adenosylmethionine

References:
PMID 8307580, PMID 7918629, PMID 9148929, PMID 15489334, PMID 21183079, PMID 9714798, PMID 10706593, PMID 19468303